# De Novo Triacylglycerol Biosynthesis TG(24:1(15Z)/22:5(4Z,7Z,10Z,13Z,16Z)/22:5(7Z,10Z,13Z,16Z,19Z)) (SMP0024048, PW024923)

Organism: Homo sapiens
Category: Metabolic

## Description
A triglyceride (TG, triacylglycerol, TAG, or triacylglyceride) is an ester derived from glycerol and three fatty acids. Triglycerides are the main constituents of body fat in humans and other animals, as well as vegetable fat. They are also present in the blood to enable the bidirectional transference of adipose fat and blood glucose from the liver, and are a major component of human skin oils. (Wikipedia) De novo biosynthesis of triglycerides is also known as the phosphatidic acid pathway, and it is mainly associated with the liver and adipose tissue. All membrane-localized enzymes are coloured dark green in the image. First, dihydroxyacetone phosphate (or glycerone phosphate) from glycolysis is used by the cytosolic enzyme glycerol-3-phosphate dehydrogenase [NAD(+)] to synthesize sn-glycerol 3-phosphate. Second, the mitochondrial outer membrane enzyme glycerol-3-phosphate acyltransferase esterifies an acyl-group to the sn-1 position of sn-glycerol 3-phosphate to form 1-acyl-sn-glycerol 3-phosphate (lysophosphatidic acid or LPA). The next three steps are localized to the endoplasmic reticulum membrane. The enzyme 1-acyl-sn-glycerol-3-phosphate acyltransferase converts LPA into phosphatidic acid (1,2-diacyl-sn-glycerol 3-phosphate) by esterifying an acyl-group to the sn-2 position of the glycerol backbone. Next, magnesium-dependent phosphatidate phosphatase catalyzes the conversion of phosphatidic acid into diacylglycerol. Last, the enzyme diacylglycerol O-acyltransferase synthesizes triacylglycerol from diacylglycerol and a fatty acyl-CoA.

## Reactions and transport
1. NADH + Dihydroxyacetone phosphate + Hydrogen Ion => NAD + Glycerol 3-phosphate; catalysed by Glycerol-3-phosphate dehydrogenase [NAD(+)], cytoplasmic (GPD1)
2. Nervonoyl-CoA + Glycerol 3-phosphate => Coenzyme A + LPA(24:1(15Z)/0:0); catalysed by Glycerol-3-phosphate acyltransferase 1, mitochondrial (GPAM)
3. Osbondoyl-CoA + LPA(24:1(15Z)/0:0) => Coenzyme A + PA(24:1(15Z)/22:5(4Z,7Z,10Z,13Z,16Z)); catalysed by 1-acyl-sn-glycerol-3-phosphate acyltransferase alpha (AGPAT1)
4. Water + PA(24:1(15Z)/22:5(4Z,7Z,10Z,13Z,16Z)) => DG(24:1(15Z)/22:5(4Z,7Z,10Z,13Z,16Z)/0:0) + Phosphate; catalysed by Phosphatidate phosphatase LPIN1 (LPIN1)
5. Clupanodonoyl-CoA + DG(24:1(15Z)/22:5(4Z,7Z,10Z,13Z,16Z)/0:0) => Coenzyme A + TG(24:1(15Z)/22:5(4Z,7Z,10Z,13Z,16Z)/22:5(7Z,10Z,13Z,16Z,19Z)); catalysed by Diacylglycerol O-acyltransferase 1 (DGAT1)

## Linked pathways
Glycolysis via Dihydroxyacetone phosphate

## Proteins
Glycerol-3-phosphate acyltransferase 1, mitochondrial (GPAM, Q9HCL2); Glycerol-3-phosphate dehydrogenase [NAD(+)], cytoplasmic (GPD1, P21695); 1-acyl-sn-glycerol-3-phosphate acyltransferase alpha (AGPAT1, Q99943); Diacylglycerol O-acyltransferase 1 (DGAT1, O75907); Phosphatidate phosphatase LPIN1 (LPIN1, Q14693)

## Metabolites
Clupanodonoyl-CoA; Coenzyme A; DG(24:1(15Z)/22:5(4Z,7Z,10Z,13Z,16Z)/0:0); Dihydroxyacetone phosphate; Glycerol 3-phosphate; Hydrogen Ion; LPA(24:1(15Z)/0:0); NAD; NADH; Nervonoyl-CoA; Osbondoyl-CoA; PA(24:1(15Z)/22:5(4Z,7Z,10Z,13Z,16Z)); Phosphate; TG(24:1(15Z)/22:5(4Z,7Z,10Z,13Z,16Z)/22:5(7Z,10Z,13Z,16Z,19Z)); Water

## References
PMID 18238778, PMID 21873652, PMID 16214399, PMID 8944226, PMID 24549054, PMID 7772607, PMID 14702039, PMID 17974005